Cardiolipin Biosynthesis CL(16:1(9Z)/18:1(11Z)/18:1(11Z)/16:1(9Z)) (SMP0069094, PW070107)

Organism: Mus musculus
Category: Metabolic

Summary:
Cardiolipin (CL) is an important component of the inner mitochondrial membrane where it constitutes about 20% of the total lipid composition. It is essential for the optimal function of numerous enzymes that are involved in mitochondrial energy metabolism (Wikipedia). Cardiolipin biosynthesis occurs mainly in the mitochondria, but there also exists an alternative synthesis route for CDP-diacylglycerol that takes place in the endoplasmic reticulum. This second route may supplement this pathway. All membrane-localized enzymes are coloured dark green in the image. First, dihydroxyacetone phosphate (or glycerone phosphate) from glycolysis is used by the cytosolic enzyme glycerol-3-phosphate dehydrogenase [NAD(+)] to synthesize sn-glycerol 3-phosphate. Second, the mitochondrial outer membrane enzyme glycerol-3-phosphate acyltransferase esterifies an acyl-group to the sn-1 position of sn-glycerol 3-phosphate to form 1-acyl-sn-glycerol 3-phosphate (lysophosphatidic acid or LPA). Third, the enzyme 1-acyl-sn-glycerol-3-phosphate acyltransferase converts LPA into phosphatidic acid (PA or 1,2-diacyl-sn-glycerol 3-phosphate) by esterifying an acyl-group to the sn-2 position of the glycerol backbone. PA is then transferred to the inner mitochondrial membrane to continue cardiolipin synthesis. Fourth, magnesium-dependent phosphatidate cytidylyltransferase catalyzes the conversion of PA into CDP-diacylglycerol. Fifth, CDP-diacylglycerol--glycerol-3-phosphate 3-phosphatidyltransferase synthesizes phosphatidylglycerophosphate (PGP). Sixth, phosphatidylglycerophosphatase and protein-tyrosine phosphatase dephosphorylates PGP to form phosphatidylglycerol (PG). Last, cardiolipin synthase catalyzes the synthesis of cardiolipin by transferring a phosphatidyl group from a second CDP-diacylglycerol to PG. It requires a divalent metal cation cofactor.

Reactions and transport:
1. NADH + Dihydroxyacetone phosphate + Hydrogen Ion => NAD + Glycerol 3-phosphate; catalyst: Glycerol-3-phosphate dehydrogenase [NAD(+)], cytoplasmic (Gpd1)
2. Palmitoleyl-CoA + Glycerol 3-phosphate => Coenzyme A + LPA(16:1(9Z)/0:0); catalyst: Glycerol-3-phosphate acyltransferase 1, mitochondrial (Gpam)
3. LPA(16:1(9Z)/0:0) + cis-Vaccenoyl-CoA => Coenzyme A + PA(16:1(9Z)/18:1(11Z)); catalyst: 1-acyl-sn-glycerol-3-phosphate acyltransferase epsilon (Agpat5)
4. Transport: PA(16:1(9Z)/18:1(11Z)) [Mitochondrial Outer Membrane] => PA(16:1(9Z)/18:1(11Z)) [Mitochondrial Inner Membrane]
5. PA(16:1(9Z)/18:1(11Z)) + Cytidine triphosphate => CDP-DG(16:1(9Z)/18:1(11Z)) + Pyrophosphate; catalyst: Phosphatidate cytidylyltransferase 2 (Cds2); EC 2.7.7.41
6. CDP-DG(16:1(9Z)/18:1(11Z)) + Glycerol 3-phosphate => Cytidine monophosphate + PGP(16:1(9Z)/18:1(11Z)); catalyst: CDP-diacylglycerol--glycerol-3-phosphate 3-phosphatidyltransferase, mitochondrial (Pgs1); EC 2.7.8.5
7. Water + PGP(16:1(9Z)/18:1(11Z)) => PG(16:1(9Z)/18:1(11Z)) + Phosphate; catalyst: Phosphatidylglycerophosphatase and protein-tyrosine phosphatase 1 (Ptpmt1)
8. CDP-DG(18:1(11Z)/16:1(9Z)) + PG(16:1(9Z)/18:1(11Z)) => Cytidine monophosphate + CL(16:1(9Z)/18:1(11Z)/18:1(11Z)/16:1(9Z)); catalyst: Cardiolipin synthase (CMP-forming) (Crls1)

Linked pathways:
Glycolysis via Dihydroxyacetone phosphate

Proteins:
Glycerol-3-phosphate acyltransferase 1, mitochondrial (Gpam, Q61586); Phosphatidylglycerophosphatase and protein-tyrosine phosphatase 1 (Ptpmt1, Q66GT5); CDP-diacylglycerol--glycerol-3-phosphate 3-phosphatidyltransferase, mitochondrial (Pgs1, Q8BHF7); Phosphatidate cytidylyltransferase 2 (Cds2, Q99L43); 1-acyl-sn-glycerol-3-phosphate acyltransferase epsilon (Agpat5, Q9D1E8); Cardiolipin synthase (CMP-forming) (Crls1, Q80ZM8); Glycerol-3-phosphate dehydrogenase [NAD(+)], cytoplasmic (Gpd1, P13707)

Metabolites:
CDP-DG(16:1(9Z)/18:1(11Z)); CDP-DG(18:1(11Z)/16:1(9Z)); CL(16:1(9Z)/18:1(11Z)/18:1(11Z)/16:1(9Z)); Coenzyme A; Cytidine monophosphate; Cytidine triphosphate; Dihydroxyacetone phosphate; Glycerol 3-phosphate; Hydrogen Ion; LPA(16:1(9Z)/0:0); NAD; NADH; PA(16:1(9Z)/18:1(11Z)); PG(16:1(9Z)/18:1(11Z)); PGP(16:1(9Z)/18:1(11Z)); Palmitoleyl-CoA; Phosphate; Pyrophosphate; Water; cis-Vaccenoyl-CoA